Pathway: 2-Oxocarboxylic acid metabolism - Arthrobacter alpinus R3.8
KEGG pathway aaq01210
Organism: Arthrobacter alpinus R3.8 (Prokaryotes > Bacteria > Actinomycetota > Arthrobacter)
Projected from a reference pathway through KEGG orthologs, so not all of it need apply to this organism.
Class: Pathway map

2-Oxocarboxylic acids, also called 2-oxo acids and alpha-keto acids, are the most elementary set of metabolites that includes pyruvate (2-oxopropanoate), 2-oxobutanoate, oxaloacetate (2-oxosuccinate) and 2-oxoglutarate. This diagram illustrates the architecture of chain extension and modification reaction modules for 2-oxocarboxylic acids. The chain extension module RM001 is a tricarboxylic pathway where acetyl-CoA derived carbon is used to extend the chain length by one. The chain modification modules RM002 (including RM032) and RM033, together with a reductive amination step (RC00006 or RC00036), generate basic and branched-chain amino acids, respectively. The modification module RM030 is used in the biosynthesis of glucosinolates, a class of plant secondary metabolites, for conversion to oxime followed by addition of thio-glucose moiety. Furthermore, the chain extension from 2-oxoadipate to 2-oxosuberate is followed by coenzyme B biosynthesis in methonogenic archaea.

Valine/isoleucine biosynthesis, pyruvate => valine / 2-oxobutanoate => isoleucine (module M00019, complete in this genome)
Step 1: Pyruvate => (S)-2-Acetolactate. (S)-2-Acetolactate + CO2 <=> 2 Pyruvate (R00226, EC 2.2.1.6). Catalysed by acetolactate synthase I/II/III large subunit: AOC05_00725, AOC05_01835, AOC05_09735, AOC05_11200, AOC05_17500; acetolactate synthase I/III small subunit: AOC05_09730.
Step 2: (S)-2-Acetolactate <=> 3-Hydroxy-3-methyl-2-oxobutanoic acid (R05071, EC 1.1.1.86). Catalysed by ketol-acid reductoisomerase: AOC05_09725.
Step 3: 3-Hydroxy-3-methyl-2-oxobutanoic acid => (R)-2,3-Dihydroxy-3-methylbutanoate. (R)-2,3-Dihydroxy-3-methylbutanoate + NADP+ <=> 3-Hydroxy-3-methyl-2-oxobutanoic acid + NADPH + H+ (R04440, EC 1.1.1.86). Catalysed by ketol-acid reductoisomerase: AOC05_09725.
Alternative to steps 2-3: (S)-2-Acetolactate => (R)-2,3-Dihydroxy-3-methylbutanoate. (R)-2,3-Dihydroxy-3-methylbutanoate + NADP+ <=> (S)-2-Acetolactate + NADPH + H+ (R04439, EC 1.1.1.86). Catalysed by ketol-acid reductoisomerase: AOC05_09725.
Step 4: (R)-2,3-Dihydroxy-3-methylbutanoate => 3-Methyl-2-oxobutanoic acid. (R)-2,3-Dihydroxy-3-methylbutanoate <=> 3-Methyl-2-oxobutanoic acid + H2O (R04441, EC 4.2.1.9). Catalysed by dihydroxy-acid dehydratase: AOC05_09740, AOC05_17015.
Step 5: 3-Methyl-2-oxobutanoic acid <=> L-Valine. L-Valine + 2-Oxoglutarate <=> 3-Methyl-2-oxobutanoic acid + L-Glutamate (R01214, EC 2.6.1.42). Catalysed by branched-chain amino acid aminotransferase: AOC05_09605.
Step 6: New starting compound: 2-Oxobutanoate => (S)-2-Aceto-2-hydroxybutanoate. Pyruvate + 2-Oxobutanoate <=> (S)-2-Aceto-2-hydroxybutanoate + CO2 (R08648, EC 2.2.1.6). Catalysed by acetolactate synthase I/II/III large subunit: AOC05_00725, AOC05_01835, AOC05_09735, AOC05_11200, AOC05_17500; acetolactate synthase I/III small subunit: AOC05_09730.
Step 7: (S)-2-Aceto-2-hydroxybutanoate <=> (R)-3-Hydroxy-3-methyl-2-oxopentanoate (R05069, EC 1.1.1.86). Catalysed by ketol-acid reductoisomerase: AOC05_09725.
Step 8: (R)-3-Hydroxy-3-methyl-2-oxopentanoate => (R)-2,3-Dihydroxy-3-methylpentanoate. (R)-2,3-Dihydroxy-3-methylpentanoate + NADP+ <=> (R)-3-Hydroxy-3-methyl-2-oxopentanoate + NADPH + H+ (R05068, EC 1.1.1.86). Catalysed by ketol-acid reductoisomerase: AOC05_09725.
Step 9: (R)-2,3-Dihydroxy-3-methylpentanoate => (S)-3-Methyl-2-oxopentanoic acid. (R)-2,3-Dihydroxy-3-methylpentanoate <=> (S)-3-Methyl-2-oxopentanoic acid + H2O (R05070, EC 4.2.1.9). Catalysed by dihydroxy-acid dehydratase: AOC05_09740, AOC05_17015.
Step 10: (S)-3-Methyl-2-oxopentanoic acid <=> L-Isoleucine. L-Isoleucine + 2-Oxoglutarate <=> (S)-3-Methyl-2-oxopentanoic acid + L-Glutamate (R02199, EC 2.6.1.42). Catalysed by branched-chain amino acid aminotransferase: AOC05_09605.

Citrate cycle, first carbon oxidation, oxaloacetate => 2-oxoglutarate (module M00010, complete in this genome)
Step 1: Oxaloacetate + Acetyl-CoA => Citrate. Citrate + CoA <=> Acetyl-CoA + H2O + Oxaloacetate (R00351, EC 2.3.3.1, 2.3.3.5). Catalysed by citrate synthase: AOC05_11845; 2-methylcitrate synthase: AOC05_04405.
Step 2: Citrate => Isocitrate. Citrate <=> cis-Aconitate + H2O (R01325, EC 4.2.1.3). Catalysed by aconitate hydratase: acnA (AOC05_05315), acnA (AOC05_07070). Then: Isocitrate <=> cis-Aconitate + H2O (R01900, EC 4.2.1.3). Catalysed by aconitate hydratase: acnA. Alternatively: Citrate <=> Isocitrate (R01324, EC 4.2.1.3). Catalysed by aconitate hydratase: acnA.
Step 3: Isocitrate => 2-Oxoglutarate. Isocitrate + NADP+ <=> Oxalosuccinate + NADPH + H+ (R01899, EC 1.1.1.42). Catalysed by isocitrate dehydrogenase: AOC05_02155. Then: Oxalosuccinate <=> 2-Oxoglutarate + CO2 (R00268, EC 1.1.1.42). Catalysed by isocitrate dehydrogenase: AOC05_02155. Alternatively: Isocitrate + NADP+ <=> 2-Oxoglutarate + CO2 + NADPH + H+ (R00267, EC 1.1.1.42). Catalysed by isocitrate dehydrogenase: AOC05_02155. Alternatively: Isocitrate + NAD+ <=> 2-Oxoglutarate + CO2 + NADH + H+ (R00709, EC 1.1.1.41). Catalysed by isocitrate dehydrogenase (NAD+): AOC05_08695.

Ornithine biosynthesis, glutamate => ornithine (module M00028, complete in this genome)
Step 1: L-Glutamate => N-Acetyl-L-glutamate. Acetyl-CoA + L-Glutamate <=> CoA + N-Acetyl-L-glutamate (R00259, EC 2.3.1.1). Catalysed by amino-acid N-acetyltransferase: AOC05_16360; glutamate N-acetyltransferase / amino-acid N-acetyltransferase: AOC05_04205; N-acetylglutamate synthase: AOC05_07615.
Step 2: N-Acetyl-L-glutamate => N-Acetyl-L-glutamate 5-phosphate. ATP + N-Acetyl-L-glutamate <=> ADP + N-Acetyl-L-glutamate 5-phosphate (R02649, EC 2.7.2.8). Catalysed by acetylglutamate kinase: AOC05_04210.
Step 3: N-Acetyl-L-glutamate 5-phosphate => N-Acetyl-L-glutamate 5-semialdehyde. N-Acetyl-L-glutamate 5-semialdehyde + Orthophosphate + NADP+ <=> N-Acetyl-L-glutamate 5-phosphate + NADPH + H+ (R03443, EC 1.2.1.38). Catalysed by N-acetyl-gamma-glutamyl-phosphate reductase: AOC05_04200.
Step 4: N-Acetyl-L-glutamate 5-semialdehyde => N-Acetylornithine. N-Acetylornithine + 2-Oxoglutarate <=> N-Acetyl-L-glutamate 5-semialdehyde + L-Glutamate (R02283, EC 2.6.1.11). Catalysed by acetylornithine/N-succinyldiaminopimelate aminotransferase: argD (AOC05_04215).
Step 5: N-Acetylornithine => L-Ornithine. N-Acetylornithine + L-Glutamate <=> L-Ornithine + N-Acetyl-L-glutamate (R02282, EC 2.3.1.35). Catalysed by glutamate N-acetyltransferase / amino-acid N-acetyltransferase: AOC05_04205.

Leucine biosynthesis, 2-oxoisovalerate => 2-oxoisocaproate (module M00432, complete in this genome)
Step 1: 3-Methyl-2-oxobutanoic acid + Acetyl-CoA => alpha-Isopropylmalate. alpha-Isopropylmalate + CoA <=> Acetyl-CoA + 3-Methyl-2-oxobutanoic acid + H2O (R01213, EC 2.3.3.13). Catalysed by 2-isopropylmalate synthase: AOC05_07290.
Step 2: alpha-Isopropylmalate => (2R,3S)-3-Isopropylmalate. alpha-Isopropylmalate <=> 2-Isopropylmaleate + H2O (R03968, EC 4.2.1.33). Catalysed by 3-isopropylmalate/(R)-2-methylmalate dehydratase large subunit: AOC05_01045, AOC05_09525; 3-isopropylmalate/(R)-2-methylmalate dehydratase small subunit: AOC05_01050, AOC05_09520. Then: (2R,3S)-3-Isopropylmalate <=> 2-Isopropylmaleate + H2O (R04001, EC 4.2.1.33). Catalysed by 3-isopropylmalate/(R)-2-methylmalate dehydratase large subunit: AOC05_01045, AOC05_09525; 3-isopropylmalate/(R)-2-methylmalate dehydratase small subunit: AOC05_01050, AOC05_09520.
Step 3: (2R,3S)-3-Isopropylmalate => 4-Methyl-2-oxopentanoate. (2R,3S)-3-Isopropylmalate + NAD+ <=> (2S)-2-Isopropyl-3-oxosuccinate + NADH + H+ (R04426, EC 1.1.1.85). Catalysed by 3-isopropylmalate dehydrogenase: AOC05_09610, AOC05_17670. Then: 4-Methyl-2-oxopentanoate + CO2 <=> (2S)-2-Isopropyl-3-oxosuccinate (R01652). Non-enzymatic.

Isoleucine biosynthesis, pyruvate => 2-oxobutanoate (module M00535, partly present)
Step 1: Pyruvate => (R)-2-Methylmalate. Reaction R07399. No gene is listed for this step.
Step 2: (R)-2-Methylmalate => 2-Methylmaleate. (R)-2-Methylmalate <=> 2-Methylmaleate + H2O (R03896, EC 4.2.1.35). Catalysed by 3-isopropylmalate/(R)-2-methylmalate dehydratase large subunit: AOC05_01045, AOC05_09525; 3-isopropylmalate/(R)-2-methylmalate dehydratase small subunit: AOC05_01050, AOC05_09520.
Step 3: 2-Methylmaleate => D-erythro-3-Methylmalate. 2-Methylmaleate + H2O <=> D-erythro-3-Methylmalate (R03898, EC 4.2.1.35). Catalysed by 3-isopropylmalate/(R)-2-methylmalate dehydratase large subunit: AOC05_01045, AOC05_09525; 3-isopropylmalate/(R)-2-methylmalate dehydratase small subunit: AOC05_01050, AOC05_09520.
Step 4: D-erythro-3-Methylmalate => 2-Oxobutanoate. 2-Oxobutanoate + CO2 + NADH + H+ <=> D-erythro-3-Methylmalate + NAD+ (R00994, EC 1.1.1.85). Catalysed by 3-isopropylmalate dehydrogenase: AOC05_09610, AOC05_17670.

Further reactions
L-Aspartate => 4-Phospho-L-aspartate. ATP + L-Aspartate <=> ADP + 4-Phospho-L-aspartate (R00480, EC 2.7.2.4). Catalysed by aspartate kinase: AOC05_17000.
4-Phospho-L-aspartate => L-Aspartate 4-semialdehyde. L-Aspartate 4-semialdehyde + Orthophosphate + NADP+ <=> 4-Phospho-L-aspartate + NADPH + H+ (R02291, EC 1.2.1.11). Catalysed by aspartate-semialdehyde dehydrogenase: AOC05_13035.
2-Oxoglutarate <=> L-Glutamate. L-Alanine + 2-Oxoglutarate <=> Pyruvate + L-Glutamate (R00258, EC 2.6.1.2). Catalysed by alanine-synthesizing transaminase: AOC05_06405, AOC05_12030.
Links 2-Oxoglutarate + L-Phenylalanine and L-Glutamate + Phenylpyruvate. L-Phenylalanine + 2-Oxoglutarate <=> Phenylpyruvate + L-Glutamate (R00694, EC 2.6.1.1). Catalysed by aspartate aminotransferase: AOC05_12920.
Links 2-Oxoglutarate + L-Tyrosine and L-Glutamate + 3-(4-Hydroxyphenyl)pyruvate. L-Tyrosine + 2-Oxoglutarate <=> 3-(4-Hydroxyphenyl)pyruvate + L-Glutamate (R00734, EC 2.6.1.1). Catalysed by aspartate aminotransferase: AOC05_12920.
2-Oxoglutarate => Succinyl-CoA. 2-Oxoglutarate + CoA + NAD+ <=> Succinyl-CoA + CO2 + NADH + H+ (R08549, EC 1.2.1.105). Catalysed by dihydrolipoyl dehydrogenase: AOC05_05165; multifunctional 2-oxoglutarate metabolism enzyme: kgd (AOC05_10455).
2-Oxoadipate => Glutaryl-CoA. 2-Oxoadipate + CoA + NAD+ <=> Glutaryl-CoA + CO2 + NADH + H+ (R01933, EC 1.2.1.-). Catalysed by dihydrolipoyl dehydrogenase: AOC05_05165.
2-Oxoadipate <=> L-2-Aminoadipate. L-2-Aminoadipate + 2-Oxoglutarate <=> 2-Oxoadipate + L-Glutamate (R01939, EC 2.6.1.39). Catalysed by 2-aminoadipate transaminase: AOC05_14930.
Pyruvate => Acetyl-CoA. Pyruvate + CoA + NAD+ <=> Acetyl-CoA + CO2 + NADH + H+ (R00209, EC 1.2.1.104). Catalysed by pyruvate dehydrogenase E1 component subunit alpha: AOC05_05770; pyruvate dehydrogenase E1 component subunit beta: AOC05_05765; pyruvate dehydrogenase E1 component: AOC05_09175; dihydrolipoyl dehydrogenase: AOC05_05165; pyruvate dehydrogenase E2 component (dihydrolipoyllysine-residue acetyltransferase): AOC05_05160, AOC05_05760.
3-Methyl-2-oxobutanoic acid => 2-Methylpropanoyl-CoA. 3-Methyl-2-oxobutanoic acid + CoA + NAD+ <=> 2-Methylpropanoyl-CoA + CO2 + NADH + H+ (R01210, EC 1.2.1.25). Catalysed by 2-oxoisovalerate dehydrogenase E1 component subunit alpha: AOC05_03610, AOC05_13620, AOC05_14960; 2-oxoisovalerate dehydrogenase E1 component subunit beta: AOC05_03615, AOC05_13615, AOC05_14955; dihydrolipoyl dehydrogenase: AOC05_05165; 2-oxoisovalerate dehydrogenase E2 component (dihydrolipoyl transacylase): AOC05_03620, AOC05_13610, AOC05_14950.
2-Oxobutanoate <=> (S)-2-Aminobutanoate. (S)-2-Aminobutanoate + 2-Oxoglutarate <=> 2-Oxobutanoate + L-Glutamate (R10991, EC 2.6.1.42). Catalysed by branched-chain amino acid aminotransferase: AOC05_09605.
(S)-3-Methyl-2-oxopentanoic acid => (S)-2-Methylbutanoyl-CoA. (S)-3-Methyl-2-oxopentanoic acid + CoA + NAD+ <=> (S)-2-Methylbutanoyl-CoA + CO2 + NADH + H+ (R03171, EC 1.2.1.25). Catalysed by 2-oxoisovalerate dehydrogenase E1 component subunit alpha: AOC05_03610, AOC05_13620, AOC05_14960; 2-oxoisovalerate dehydrogenase E1 component subunit beta: AOC05_03615, AOC05_13615, AOC05_14955; dihydrolipoyl dehydrogenase: AOC05_05165; 2-oxoisovalerate dehydrogenase E2 component (dihydrolipoyl transacylase): AOC05_03620, AOC05_13610, AOC05_14950.
Oxaloacetate <=> L-Aspartate. L-Aspartate + 2-Oxoglutarate <=> Oxaloacetate + L-Glutamate (R00355, EC 2.6.1.1). Catalysed by aspartate aminotransferase: AOC05_12920.
alpha-Isopropylmalate => (2R,3S)-3-Isopropylmalate. (2R,3S)-3-Isopropylmalate <=> alpha-Isopropylmalate (R10170, EC 4.2.1.33). Catalysed by 3-isopropylmalate/(R)-2-methylmalate dehydratase large subunit: AOC05_01045, AOC05_09525; 3-isopropylmalate/(R)-2-methylmalate dehydratase small subunit: AOC05_01050, AOC05_09520.
(2R,3S)-3-Isopropylmalate => 4-Methyl-2-oxopentanoate. (2R,3S)-3-Isopropylmalate + NAD+ <=> 4-Methyl-2-oxopentanoate + CO2 + NADH + H+ (R10052, EC 1.1.1.85). Catalysed by 3-isopropylmalate dehydrogenase: AOC05_09610, AOC05_17670.
4-Methyl-2-oxopentanoate <=> L-Leucine. L-Leucine + 2-Oxoglutarate <=> 4-Methyl-2-oxopentanoate + L-Glutamate (R01090, EC 2.6.1.42). Catalysed by branched-chain amino acid aminotransferase: AOC05_09605.
4-Methyl-2-oxopentanoate => 3-Methylbutanoyl-CoA. 4-Methyl-2-oxopentanoate + CoA + NAD+ <=> 3-Methylbutanoyl-CoA + CO2 + NADH + H+ (R01651, EC 1.2.1.25). Catalysed by 2-oxoisovalerate dehydrogenase E1 component subunit alpha: AOC05_03610, AOC05_13620, AOC05_14960; 2-oxoisovalerate dehydrogenase E1 component subunit beta: AOC05_03615, AOC05_13615, AOC05_14955; dihydrolipoyl dehydrogenase: AOC05_05165; 2-oxoisovalerate dehydrogenase E2 component (dihydrolipoyl transacylase): AOC05_03620, AOC05_13610, AOC05_14950.
L-Alanine <=> Pyruvate. L-Alanine + Glyoxylate <=> Pyruvate + Glycine (R00369, EC 2.6.1.-). Catalysed by 2-aminoadipate transaminase: AOC05_14930.
2-(2'-Methylthio)ethylmalic acid <=> 3-(2'-Methylthio)ethylmalic acid (R08620, EC 4.2.1.170). Catalysed by 3-isopropylmalate/(R)-2-methylmalate dehydratase large subunit: AOC05_01045, AOC05_09525.
Links 2-Oxo-5-methylthiopentanoic acid and Homomethionine. 2-Oxo-5-methylthiopentanoic acid + L-Amino acid <=> Homomethionine + 2-Oxo acid (R08622, EC 2.6.1.-). Catalysed by branched-chain amino acid aminotransferase: AOC05_09605.
2-(3'-Methylthio)propylmalic acid <=> 3-(3'-Methylthio)propylmalic acid (R08624, EC 4.2.1.170). Catalysed by 3-isopropylmalate/(R)-2-methylmalate dehydratase large subunit: AOC05_01045, AOC05_09525.
Links 2-Oxo-6-methylthiohexanoic acid and Dihomomethionine. 2-Oxo-6-methylthiohexanoic acid + L-Amino acid <=> Dihomomethionine + 2-Oxo acid (R08626, EC 2.6.1.-). Catalysed by branched-chain amino acid aminotransferase: AOC05_09605.
2-(4'-Methylthio)butylmalic acid <=> 3-(4'-Methylthio)butylmalic acid (R08628, EC 4.2.1.170). Catalysed by 3-isopropylmalate/(R)-2-methylmalate dehydratase large subunit: AOC05_01045, AOC05_09525.
2-(5'-Methylthio)pentylmalic acid <=> 3-(5'-Methylthio)pentylmalic acid (R08634, EC 4.2.1.170). Catalysed by 3-isopropylmalate/(R)-2-methylmalate dehydratase large subunit: AOC05_01045, AOC05_09525.
2-(6'-Methylthio)hexylmalic acid <=> 3-(6'-Methylthio)hexylmalic acid (R08641, EC 4.2.1.170). Catalysed by 3-isopropylmalate/(R)-2-methylmalate dehydratase large subunit: AOC05_01045, AOC05_09525.
2-(7'-Methylthio)heptylmalic acid <=> 3-(7'-Methylthio)heptylmalic acid (R08645, EC 4.2.1.170). Catalysed by 3-isopropylmalate/(R)-2-methylmalate dehydratase large subunit: AOC05_01045, AOC05_09525.

Modules complete in this genome
Valine/isoleucine biosynthesis, pyruvate => valine / 2-oxobutanoate => isoleucine (M00019)
Ornithine biosynthesis, glutamate => ornithine (M00028)
Citrate cycle, first carbon oxidation, oxaloacetate => 2-oxoglutarate (M00010)
Citrate cycle, second carbon oxidation, 2-oxoglutarate => oxaloacetate (M00011)
Leucine biosynthesis, 2-oxoisovalerate => 2-oxoisocaproate (M00432)
Pyruvate oxidation, pyruvate => acetyl-CoA (M00307)
